Pyruvate metabolism in Escherichia coli 2733950
Subsystem of AGORA2 Escherichia coli 2733950, a genome-scale metabolic model of Escherichia coli 2733950, version 2.01. It holds 33 reactions and 66 genes.

reaction | equation | compartment | EC | gene rule | PMID
S-(2-Hydroxyacyl)glutathione hydrolase | Water + S-(2-Hydroxyacyl)glutathione ⇌ 2-Hydroxy carboxylate + Reduced glutathione | cytosol | - | WP_001506235.1 | -
Lactoylglutathione Lyase | Reduced glutathione + methylglyoxal → (R)-S-lactoylglutathionate(1-) | cytosol | 4.4.1.5 | WP_001237796.1 or EC2733950_RS10490 | -
Hydroxyacylglutathione Hydrolase | Water + (R)-S-lactoylglutathionate(1-) → Reduced glutathione + proton + D-lactate | cytosol | 3.1.2.6 | (WP_001052717.1 or EC2733950_RS02995) or WP_001506235.1 | -
D-Lactate dehydrogenase irreversible | 2 Ferricytochrome c + D-lactate → 2 Ferrocytochrome C + 2 proton + Pyruvate | cytosol | 1.1.2.4, 1.1.2.5 | WP_000097392.1 or EC2733950_RS13250 or EC2733950_RS09365 | -
4-hydroxy-2-oxohexanoate pyruvate-lyase (propanal-forming) | Propanal + Pyruvate ⇌ 4-Hydroxy-2-oxohexanoate | cytosol | - | EC2733950_RS03620 or WP_001013494.1 | -
D-Lactate Dehydrogenase | D-lactate + Nicotinamide adenine dinucleotide ⇌ proton + Nicotinamide adenine dinucleotide - reduced + Pyruvate | cytosol | 1.1.1.28 | (EC2733950_RS09365 or WP_000097392.1 or EC2733950_RS13250) or (EC2733950_RS09365 or EC2733950_RS13250 or WP_000097392.1) | -
pyruvate formate lyase | Coenzyme A + Pyruvate → Acetyl-CoA + Formate | cytosol | 2.3.1.54 | (EC2733950_RS18955 or EC2733950_RS23210 or EC2733950_RS06300) or (EC2733950_RS06725 or EC2733950_RS06305 or EC2733950_RS23215) | -
acetaldehyde dehydrogenase (acetylating) | Acetaldehyde + Coenzyme A + Nicotinamide adenine dinucleotide ⇌ Acetyl-CoA + proton + Nicotinamide adenine dinucleotide - reduced | cytosol | 1.2.1.10 | EC2733950_RS14835 or EC2733950_RS08590 or WP_000044314.1 | -
Acetyl-CoA:carbon-dioxide ligase (ADP-forming) | Acetyl-CoA + Carboxybiotin-carboxyl-carrier protein → Holocarboxylase (biotin covalent bound to Lys residue of apoC) + Malonyl-CoA | cytosol | 6.4.1.2 | EC2733950_RS14220 and EC2733950_RS02865 | -
Pyruvate-flavodoxin oxidoreductase (EC 1.2.7.-) | Acetyl-CoA + Carbon dioxide + Reduced ferredoxin ⇌ Coenzyme A + Oxidized ferredoxin + proton + Pyruvate | cytosol | 1.2.7.1 | EC2733950_RS09350 | -
pyruvate oxidase | Water + Pyruvate + Ubiquinone-8 → Acetate + Carbon dioxide + Ubiquinol-8 | cytosol | 1.2.2.2 | EC2733950_RS06555 | -
acetate kinase | Acetate + ATP ⇌ Acetyl phosphate + ADP | cytosol | 2.7.2.1 | (EC2733950_RS18960 or WP_001400712.1 or EC2733950_RS14120) or (EC2733950_RS18960 or WP_001295545.1) | -
acylphosphatase (2) | Acetyl phosphate + Water → Acetate + proton + hydrogenphosphate | cytosol | 3.6.1.7 | EC2733950_RS07070 | -
Pyrophosphate:acetate phosphotransferase | Acetate + Diphosphate → Acetyl phosphate + hydrogenphosphate | cytosol | - | WP_001400957.1 or WP_000661620.1 or EC2733950_RS04490 or WP_001400016.1 or EC2733950_RS03470 | -
phosphotransacetylase | Acetyl-CoA + hydrogenphosphate ⇌ Acetyl phosphate + Coenzyme A | cytosol | 2.3.1.8 | EC2733950_RS14125 or WP_000086722.1 | -
Formate-hydrogen lyase | Formate + proton → Carbon dioxide + Hydrogen | cytosol | 1.2.1.2, 1.12.1.2 | - | -
D-lactate dehydrogenase | D-lactate + Ubiquinone-8 → Pyruvate + Ubiquinol-8 | cytosol | 1.1.2.4 | EC2733950_RS13250 or WP_000097392.1 or EC2733950_RS09365 | -
L-Citramalyl-CoA hydro-lyase | (3S)-citramalyl-CoA(5-) ⇌ Water + itaconyl-CoA(5-) | cytosol | - | EC2733950_RS21770 | -
aldehyde dehydrogenase (aminoacetaldehyde, nad[c]) | Aminoacetaldehyde + Water + Nicotinamide adenine dinucleotide ⇌ Glycine + 2 proton + Nicotinamide adenine dinucleotide - reduced | cytosol | 1.2.1.3 | WP_000183976.1 or WP_000138627.1 or WP_000153502.1 or WP_001400308.1 | -
(R)-Acetoin racemase | (R)-Acetoin ⇌ (S)-Acetoin | cytosol | - | WP_000816280.1 or EC2733950_RS20025 | -
2-Oxogluterate synthase | Carbon dioxide + Nicotinamide adenine dinucleotide - reduced + Succinyl-CoA → 2-Oxoglutarate + Coenzyme A + Nicotinamide adenine dinucleotide | cytosol | 1.2.4.2, 1.8.1.4, 2.3.1.61 | EC2733950_RS05565 or EC2733950_RS05570 | -
alcohol dehydrogenase (glycerol) | D-Glyceraldehyde + proton + Nicotinamide adenine dinucleotide - reduced ⇌ Glycerol + Nicotinamide adenine dinucleotide | cytosol | 1.1.1.1 | EC2733950_RS09715 or EC2733950_RS03480 or EC2733950_RS24975 or EC2733950_RS21155 or WP_000855625.1 or EC2733950_RS08590 | -
Lactaldehyde Dehydrogenase | Water + (S)-lactaldehyde + Nicotinamide adenine dinucleotide → 2 proton + L-lactate + Nicotinamide adenine dinucleotide - reduced | cytosol | 1.2.1.22 | EC2733950_RS21150 or EC2733950_RS09535 | -
S lactate acetaldehyde lyase formate forming | L-lactate → Acetaldehyde + Formate | cytosol | - | EC2733950_RS26075 | -
L-Lactate dehydrogenase, irreversible | 2 Ferricytochrome c + L-lactate → 2 Ferrocytochrome C + 2 proton + Pyruvate | cytosol | - | EC2733950_RS21260 | -
L-Lactate dehydrogenase (ubiquinone) | L-lactate + Ubiquinone-8 → Pyruvate + Ubiquinol-8 | cytosol | 1.1.2.3 | EC2733950_RS21260 | -
L-Lactate dehydrogenase (menaquinone) | L-lactate + Menaquinone 8 → Menaquinol 8 + Pyruvate | cytosol | 1.1.2.3 | EC2733950_RS21260 | -
Lactaldehyde reductase (glycolaldehyde) | glycolaldehyde + proton + Nicotinamide adenine dinucleotide - reduced ⇌ 1,2-Ethanediol + Nicotinamide adenine dinucleotide | cytosol | - | EC2733950_RS16655 or WP_001400930.1 | -
Malic Enzyme (NADP) | L-malate + Nicotinamide adenine dinucleotide phosphate → Carbon dioxide + Nicotinamide adenine dinucleotide phosphate - reduced + Pyruvate | cytosol | 1.1.1.40 | EC2733950_RS14875 or WP_001506144.1 | -
Dihydroxyacetone phosphotransferase | glycerone + Phosphoenolpyruvate → Dihydroxyacetone phosphate + Pyruvate | cytosol | 2.7.1.121 | EC2733950_RS08370 or EC2733950_RS08370 or EC2733950_RS08370 or EC2733950_RS08375 or EC2733950_RS08370 or EC2733950_RS08380 | -
Methylglyoxal Synthase | Dihydroxyacetone phosphate → methylglyoxal + hydrogenphosphate | cytosol | 4.2.3.3 | EC2733950_RS07040 or WP_000424181.1 | -
phosphoenolpyruvate carboxylase | Carbon dioxide + Water + Phosphoenolpyruvate → proton + Oxaloacetate + hydrogenphosphate | cytosol | 4.1.1.31 | EC2733950_RS23235 or WP_001005579.1 | -
Pyrophosphate:oxaloacetate carboxy-lyase (transphosphorylating) | Oxaloacetate + Diphosphate → Carbon dioxide + Phosphoenolpyruvate + hydrogenphosphate | cytosol | - | EC2733950_RS17275 or WP_000122080.1 | -

Genes: WP_001506235.1, EC2733950_RS21770, WP_000183976.1, WP_000138627.1, WP_000153502.1, WP_001400308.1, EC2733950_RS14835, EC2733950_RS08590, WP_000044314.1, EC2733950_RS14220, EC2733950_RS02865, EC2733950_RS18960, WP_001400712.1, EC2733950_RS14120, WP_001295545.1, WP_000816280.1, EC2733950_RS20025, EC2733950_RS07070, EC2733950_RS05565, EC2733950_RS05570, EC2733950_RS09715, EC2733950_RS03480, EC2733950_RS24975, EC2733950_RS21155, WP_000855625.1, EC2733950_RS08370, EC2733950_RS08375, EC2733950_RS08380, WP_000097392.1, EC2733950_RS13250, EC2733950_RS09365, WP_001052717.1, EC2733950_RS02995, EC2733950_RS03620, WP_001013494.1, EC2733950_RS26075, EC2733950_RS21150, EC2733950_RS09535, EC2733950_RS16655, WP_001400930.1, WP_001237796.1, EC2733950_RS10490, EC2733950_RS21260, EC2733950_RS14875, WP_001506144.1, EC2733950_RS07040, WP_000424181.1, EC2733950_RS18955, EC2733950_RS23210, EC2733950_RS06300, EC2733950_RS06725, EC2733950_RS06305, EC2733950_RS23215, EC2733950_RS09350, EC2733950_RS06555, EC2733950_RS23235, WP_001005579.1, WP_001400957.1, WP_000661620.1, EC2733950_RS04490, WP_001400016.1, EC2733950_RS03470, EC2733950_RS17275, WP_000122080.1, EC2733950_RS14125, WP_000086722.1